Tryptophan metabolism - Escherichia coli O145:H28 RM13516 (EHEC)
KEGG pathway ecoh00380
Organism: Escherichia coli O145:H28 RM13516 (EHEC) (Prokaryotes > Bacteria > Enterobacteria > Escherichia)
The steps and any description are KEGG's general ones. This genome's genes are matched to them by orthology.
Class: Metabolism > Amino acid metabolism

[Reactions]
* L-Tryptophan => Indole. L-Tryptophan + H2O <=> Indole + Pyruvate + Ammonia (R00673, EC 4.1.99.1). Catalysed by tryptophanase: tnaA (ECRM13516_4558).
* 3-Hydroxyanthranilate => Cinnavalininate. 2 3-Hydroxyanthranilate + 4 Oxygen <=> Cinnavalininate + 2 Superoxide + 2 Hydrogen peroxide + 2 H+ (R02670, EC 1.11.1.21, 1.11.1.6). Catalysed by catalase: katE (ECRM13516_2134); catalase-peroxidase: katG (ECRM13516_4796).
* 2-Oxoadipate => Glutaryl-CoA. 2-Oxoadipate + CoA + NAD+ <=> Glutaryl-CoA + CO2 + NADH + H+ (R01933, EC 1.2.1.-). Catalysed by dihydrolipoyl dehydrogenase: lpdA (ECRM13516_0121); 2-oxoglutarate dehydrogenase E2 component (dihydrolipoamide succinyltransferase): sucB (ECRM13516_0687).
* Crotonoyl-CoA => (S)-3-Hydroxybutanoyl-CoA. (S)-3-Hydroxybutanoyl-CoA <=> Crotonoyl-CoA + H2O (R03026, EC 4.2.1.17). Catalysed by enoyl-CoA hydratase: paaA (ECRM13516_1761); 3-hydroxyacyl-CoA dehydrogenase / enoyl-CoA hydratase / 3-hydroxybutyryl-CoA epimerase: fadJ (ECRM13516_3043); 3-hydroxyacyl-CoA dehydrogenase / enoyl-CoA hydratase / 3-hydroxybutyryl-CoA epimerase / enoyl-CoA isomerase: fadB (ECRM13516_4697).
* (S)-3-Hydroxybutanoyl-CoA => Acetoacetyl-CoA. (S)-3-Hydroxybutanoyl-CoA + NAD+ <=> Acetoacetyl-CoA + NADH + H+ (R01975, EC 1.1.1.35). Catalysed by 3-hydroxyacyl-CoA dehydrogenase / enoyl-CoA hydratase / 3-hydroxybutyryl-CoA epimerase: fadJ; 3-hydroxyacyl-CoA dehydrogenase / enoyl-CoA hydratase / 3-hydroxybutyryl-CoA epimerase / enoyl-CoA isomerase: fadB.
* Acetoacetyl-CoA => Acetyl-CoA. 2 Acetyl-CoA <=> CoA + Acetoacetyl-CoA (R00238, EC 2.3.1.9). Catalysed by acetyl-CoA C-acetyltransferase: ECRM13516_1843, yqeF (ECRM13516_3573).

[Compounds on the reference map, across all species]
Acetyl-CoA; L-Tryptophan; Anthranilate; 2-Oxoadipate; L-Kynurenine; Indolepyruvate; Acetoacetyl-CoA; Tryptamine; Indole; Glutaryl-CoA; 3-Hydroxyanthranilate; Indole-3-acetaldehyde; 5-Hydroxy-L-tryptophan; Serotonin; Crotonoyl-CoA; Indole-3-acetate; Indole-3-ethanol; N-Acetylserotonin; 7,8-Dihydroxykynurenate; (S)-3-Hydroxybutanoyl-CoA; 7,8-Dihydro-7,8-dihydroxykynurenate; 4-(2-Aminophenyl)-2,4-dioxobutanoate; Melatonin; 4-Hydroxy-2-quinolinecarboxylic acid; 2-Aminophenol; 2-Aminophenoxazin-3-one; N-Acetylisatin; 2-Aminomuconate; N-Acetylindoxyl; Xanthurenic acid; (Indol-3-yl)acetamide; L-Formylkynurenine; 2,3-Dihydroxyindole; Indole-3-acetaldehyde oxime; 3-Indoleacetonitrile; 3-Hydroxy-L-kynurenine; (Indol-3-yl)glycolaldehyde; gamma-Oxalocrotonate; 2-Formylaminobenzaldehyde; Quinolinate; 2-Aminomuconate semialdehyde; 2-Amino-3-carboxymuconate semialdehyde; 5-Hydroxyindoleacetaldehyde; 5-Hydroxyindoleacetate; 3-Hydroxykynurenamine; 4,8-Dihydroxyquinoline; 5-Hydroxykynurenamine; 4,6-Dihydroxyquinoline; Cinnavalininate; 5-(3'-Carboxy-3'-oxopropenyl)-4,6-dihydroxypicolinate; Formyl-N-acetyl-5-methoxykynurenamine; 6-Hydroxymelatonin; 3-Methylindolepyruvate; 4-(2-Amino-3-hydroxyphenyl)-2,4-dioxobutanoate; 5-Hydroxyindolepyruvate; Formyl-5-hydroxykynurenamine; 5-Hydroxy-N-formylkynurenine; 5-Hydroxykynurenine; 4-(2-Amino-5-hydroxyphenyl)-2,4-dioxobutanoate; Formylanthranilate; 5-(2'-Formylethyl)-4,6-dihydroxypicolinate; 5-(2'-Carboxyethyl)-4,6-dihydroxypicolinate; 5-(3'-Carboxy-3'-oxopropyl)-4,6-dihydroxypicolinate; Indoxyl; 5-Methoxytryptamine; 5-Methoxyindoleacetate; 6-Hydroxykynurenate; 8-Methoxykynurenate; 3-Methoxyanthranilate; 5-Hydroxyindoleacetylglycine; 3-Methyldioxyindole; 2-Formaminobenzoylacetate; Glucobrassicin; N-Methylserotonin; N-Methyltryptamine; Skatole; Picolinic acid; Indolylmethylthiohydroximate; Indolylmethyl-desulfoglucosinolate; S-(Indolylmethylthiohydroximoyl)-L-cysteine; N-Hydroxyl-tryptamine; (R)-(Indol-3-yl)lactate; 2-Oxoindole-3-acetate; Didemethylasterriquinone D

[Related pathways]
* Glycolysis / Gluconeogenesis; Benzoate degradation; Phenylalanine, tyrosine and tryptophan biosynthesis; Aminobenzoate degradation; Nicotinate and nicotinamide metabolism
